L-methionine biosynthesis I in an organism or community that the file does not name
Subsystem of output_orthofinder_from_ec042 (PaulineGHG/aucomana), a genome-scale metabolic model of an organism or community that the file does not name. It holds 5 reactions and 6 genes.

- L-homoserine + succinyl-CoA → O-succinyl-L-homoserine + CoA in the cytosol. homoserine O-succinyltransferase, encoded by UTI89_C4572.
- O-succinyl-L-homoserine + L-cysteine ⇌ L-cystathionine + H+ + succinate in the cytosol. cystathionine gamma-synthase, encoded by UTI89_C4524.
- L-cystathionine + H2O → L-homocysteine + pyruvate + ammonium in the cytosol. cystathionine beta-lyase, encoded by (UTI89_C3428) or (UTI89_C1810).
- 5-methyltetrahydropteroyl tri-L-glutamate + L-homocysteine → tetrahydropteroyl tri-L-glutamate + L-methionine in the cytosol. 5-methyltetrahydropteroyltriglutamate- homocysteine methyltransferase, encoded by (UTI89_C4577) or (UTI89_C4393).
- L-homocysteine + a 5-methyltetrahydrofolate → L-methionine + a tetrahydrofolate in the cytosol. methionine synthase (5-methyltetrahydrofolate-homocysteine methyltransferase), encoded by UTI89_C4577.

Genes: UTI89_C3428, UTI89_C1810, UTI89_C4577, UTI89_C4393, UTI89_C4572, UTI89_C4524